One subsystem of test_model (kaist-sbml/gem), a genome-scale metabolic model of Salmonella enterica subsp. enterica serovar Typhimurium str. LT2: 18 reactions and 19 genes.

reaction | equation | compartment | EC | gene rule | PMID
aspartate kinase | L-Aspartate + ATP ⇌ ADP + 4-Phospho-L-aspartate | cytoplasm | 2.7.2.4 | thrA [STM0002] or metL [STM4101] or lysC [STM4220] | -
aspartate semialdehyde dehydrogenase | L-Aspartate-4-semialdehyde + Phosphate + Nicotinamide-adenine-dinucleotide-phosphate ⇌ Nicotinamide-adenine-dinucleotide-phosphate--reduced + H + 4-Phospho-L-aspartate | cytoplasm | 1.2.1.11 | asd [STM3539] | -
L allo threonine dehydrogenase | Nicotinamide-adenine-dinucleotide-phosphate + L-Allo-threonine ⇌ H + L-2-Amino-3-oxobutanoate + Nicotinamide-adenine-dinucleotide-phosphate--reduced | cytoplasm | 1.1.1.381 | ydfG [STM1511] | -
L 2 amino 3 oxobutanoate decarboxylation spontaneous | H + L-2-Amino-3-oxobutanoate → Aminoacetone + CO2 | cytoplasm | 1.1.1.381 | none (spontaneous) | -
dihydrodipicolinate reductase NADPH | H + 2-3-Dihydrodipicolinate + Nicotinamide-adenine-dinucleotide-phosphate--reduced → Nicotinamide-adenine-dinucleotide-phosphate + 2-3-4-5-Tetrahydrodipicolinate | cytoplasm | 1.3.1.26 | dapB [STM0064] | -
homoserine dehydrogenase NADPH | Nicotinamide-adenine-dinucleotide-phosphate + L-Homoserine ⇌ L-Aspartate-4-semialdehyde + H + Nicotinamide-adenine-dinucleotide-phosphate--reduced | cytoplasm | 1.1.1.3 | metL [STM4101] or thrA [STM0002] | -
dihydrodipicolinate synthase | L-Aspartate-4-semialdehyde + Pyruvate → 2 H2O + H + 2-3-Dihydrodipicolinate | cytoplasm | - | dapA [STM2489] | -
tetrahydrodipicolinate succinylase | H2O + Succinyl-CoA + 2-3-4-5-Tetrahydrodipicolinate → Coenzyme-A + N-Succinyl-2-L-amino-6-oxoheptanedioate | cytoplasm | 2.3.1.117 | dapD [STM0213] | -
succinyldiaminopimelate transaminase | N-Succinyl-LL-2-6-diaminoheptanedioate + 2-Oxoglutarate ⇌ L-Glutamate + N-Succinyl-2-L-amino-6-oxoheptanedioate | cytoplasm | 2.6.1.17 | argD [STM3468] | -
homoserine kinase | L-Homoserine + ATP → ADP + H + O-Phospho-L-homoserine | cytoplasm | 2.7.1.39 | thrB [STM0003] | -
threonine synthase | O-Phospho-L-homoserine + H2O → L-Threonine + Phosphate | cytoplasm | 4.2.3.1 | thrC [STM0004] | -
Threonine aldolase | L-Threonine → Glycine + Acetaldehyde | cytoplasm | - | glyA [STM2555] or ltaA [STM0934] | -
phospho L threonine phosphatase periplasmic | L-Threonine-O-3-phosphate + H2O → Phosphate + L-Threonine | periplasm | 3.1.3 | aphA [STM4249] | -
succinyl diaminopimelate desuccinylase | H2O + N-Succinyl-LL-2-6-diaminoheptanedioate → Succinate + LL-2-6-Diaminoheptanedioate | cytoplasm | 3.5.1.18 | dapE [STM2483] | -
diaminopimelate epimerase | LL-2-6-Diaminoheptanedioate ⇌ meso-2-6-Diaminoheptanedioate | cytoplasm | 5.1.1.7 | dapF [STM3947] | -
diaminopimelate decarboxylase | H + meso-2-6-Diaminoheptanedioate → CO2 + L-Lysine | cytoplasm | 4.1.1.20 | lysA [STM3013] | -
lysine decarboxylase | H + L-Lysine → CO2 + 1-5-Diaminopentane | cytoplasm | 4.1.1.18 | ldcC [STM0234] or cadA [STM2559] | -
L allo Threonine Aldolase | L-Allo-threonine → Acetaldehyde + Glycine | cytoplasm | - | glyA [STM2555] or ltaA [STM0934] | -

Subsystem: Threonine and Lysine Metabolism